One subsystem of Model Exported from COBRA Toolbox (emilpaulitz/PCM), a genome-scale metabolic model of Arabidopsis thaliana: 5 reactions and 9 genes.

1. N2-acetyl-L-ornithine amidohydrolase, EC 3.5.1.14, 3.5.1.16
   H2O, water + N-Acetylornithine -> Acetate + L-Ornithine + H+, proton  (chloroplast)
   Genes: Potri.001G143200 or Potri.003G091100
   Note: Evidence and GPR from Uniprot or BRENDA

2. N2-Acetyl-L-ornithine:2-oxoglutarate aminotransferase, EC 2.6.1.11
   alpha-Ketoglutarate, 2-Oxoglutarate + H+, proton + N-Acetylornithine <-> Glutamate + N-Acetyl-L-glutamate 5-semialdehyde  (chloroplast)
   Genes: LOC117850888

3. acetyl-CoA:L-glutamate N-acetyltransferase, EC 2.3.1.1
   [FA0705] CoA 2:0 [Acetyl coenzyme A] + Glutamate + H+, proton <-> Coenzyme A + N-Acetyl-L-glutamate  (chloroplast)
   Genes: AT2G37500 [At2g37500] or NAGS2 [At4g37670] or NAGS1 [At2g22910]

4. ATP:N-acetyl-L-glutamate 5-phosphotransferase, EC 2.7.2.8
   Adenosine 5-triphosphate + H+, proton + N-Acetyl-L-glutamate <-> Adenosine 5-diphosphate + N-Acetyl-L-glutamate 5-phosphate  (chloroplast)
   Genes: LOC117862460 or LOC117865379

5. N-acetyl-L-glutamate-5-semialdehyde:NADP+ 5-oxidoreductase (phosphrylating), EC 1.2.1.38
   Nicotinamide adenine dinucleotide phosphate + Orthophosphate + H+, proton + N-Acetyl-L-glutamate 5-semialdehyde <-> Nicotinamide adenine dinucleotide phosphate - reduced + N-Acetyl-L-glutamate 5-phosphate  (chloroplast)
   Genes: LOC117839750

Genes: LOC117850888, LOC117862460, LOC117865379, LOC117839750, AT2G37500, NAGS2, NAGS1, Potri.001G143200, Potri.003G091100

Subsystem: MetaCyc:L-ornithine biosynthesis I